One subsystem of Path2Models BMID000000142488, a genome-scale metabolic model of Thioalkalivibrio nitratireducens (strain DSM 14787 / UNIQEM 213 / ALEN2): 30 reactions and 24 genes.
The model assigns no subsystems; reactions are grouped by the KEGG pathway of their KEGG reaction, so a group may be only a fragment of its pathway. Arrows are two-way because the pipeline did not curate directions.

1. ATP:L-aspartate 4-phosphotransferase, EC 2.7.2.4
   ATP + L-aspartate(1-) <=> 4-phosphonato-L-aspartic acid(2-) + ADP  (intracellular)
   Genes: TVNIR_1456
   KEGG R00480

2. L-Aspartate-4-semialdehyde:NADP+ oxidoreductase (phosphorylating), EC 1.2.1.11
   H(+) + 4-phosphonato-L-aspartic acid(2-) + NADPH <=> L-aspartate 4-semialdehyde + NADP(+) + phosphate  (intracellular)
   Genes: TVNIR_1214
   KEGG R02291

3. L-Homoserine:NAD+ oxidoreductase, EC 1.1.1.3
   H(+) + NADH(2-) + L-aspartate 4-semialdehyde <=> L-homoserine zwitterion + NAD(+)  (intracellular)
   Genes: TVNIR_2952
   KEGG R01773

4. L-homoserine:NADP+ oxidoreductase, EC 1.1.1.3
   H(+) + L-aspartate 4-semialdehyde + NADPH <=> L-homoserine zwitterion + NADP(+)  (intracellular)
   Genes: TVNIR_2952
   KEGG R01775

5. Succinyl-CoA:L-homoserine O-succinyltransferase, EC 2.3.1.46
   CoA + O-succinyl-L-homoserinate(1-) <=> L-homoserine zwitterion + succinyl-CoA(5-)  (intracellular)
   Genes: TVNIR_3633
   KEGG R01777

6. 3-Mercaptolactate:NAD+ oxidoreductase, EC 1.1.1.27
   H(+) + NADH(2-) + 3-mercaptopyruvate <=> NAD(+) + 3-Mercaptolactate  (intracellular)
   Genes: TVNIR_2242
   KEGG R03104

7. S-methyl-5-thio-D-ribulose-1-phosphate hydro-lyase, EC 4.2.1.109
   H2O + 5-(methylsulfanyl)-2,3-dioxopentyl phosphate(2-) <=> S-methyl-5-thio-D-ribulose 1-phosphate(2-)  (intracellular)
   Genes: TVNIR_2376
   KEGG R07392

8. 5-Methylthio-5-deoxy-D-ribose-1-phosphate ketol-isomerase, EC 5.3.1.23
   S-methyl-5-thio-alpha-D-ribose 1-phosphate(2-) <=> S-methyl-5-thio-D-ribulose 1-phosphate(2-)  (intracellular)
   Genes: TVNIR_1815
   KEGG R04420

9. S-methyl-5'-thioadenosine:phosphate S-methyl-5-thio-alpha-D-ribosyl-transferase, EC 2.4.2.28
   adenine + S-methyl-5-thio-alpha-D-ribose 1-phosphate(2-) <=> 5'-S-methyl-5'-thioadenosine + phosphate  (intracellular)
   Genes: TVNIR_1603
   KEGG R01402

10. S-adenosylmethioninamine:putrescine 3-aminopropyltransferase, EC 2.5.1.16
   H(+) + spermidine(3+) + 5'-S-methyl-5'-thioadenosine <=> putrescine + S-adenosylmethioninaminium  (intracellular)
   Genes: TVNIR_0379 or TVNIR_3580
   KEGG R01920

11. S-adenosyl-L-methionine carboxy-lyase [(5-deoxy-5-adenosyl)(3-aminopropyl)methylsulfonium-forming], EC 4.1.1.50
   H(+) + S-adenosyl-L-methionine <=> CO(2) + S-adenosylmethioninaminium  (intracellular)
   Genes: TVNIR_0363
   KEGG R00178

12. S-adenosylmethioninamine:spermidine 3-aminopropyltransferase, EC 2.5.1.16, 2.5.1.22
   H(+) + 5'-S-methyl-5'-thioadenosine + spermine(4+) <=> spermidine(3+) + S-adenosylmethioninaminium  (intracellular)
   Genes: TVNIR_0379 or TVNIR_3580
   KEGG R02869

13. S-Adenosyl-L-homocysteine hydrolase, EC 3.3.1.1
   S-adenosyl-L-homocysteine + H2O <=> homocysteine zwitterion + adenosine  (intracellular)
   Genes: TVNIR_0338
   KEGG R00192

14. O4-succinyl-L-homoserine:hydrogen sulfide S-(3-amino-3-carboxypropyl)transferase, EC 2.5.1.-, 2.5.1.48, 4.2.99.9
   O-succinyl-L-homoserinate(1-) + hydrogen sulfide <=> homocysteine zwitterion + succinate(2-)  (intracellular)
   Genes: TVNIR_3184
   KEGG R01288

15. 5-Methyltetrahydrofolate:L-homocysteine S-methyltransferase, EC 2.1.1.13, 2.1.1.14
   L-methionine zwitterion + (6S)-5,6,7,8-tetrahydrofolate <=> homocysteine zwitterion + 5-methyltetrahydrofolate(2-)  (intracellular)
   Genes: TVNIR_0239 or TVNIR_3003
   KEGG R00946

16. 5-Methyltetrahydropteroyltri-L-glutamate:L-homocysteine S-methyltransferase, EC 2.1.1.14
   homocysteine zwitterion + 5-methyltetrahydropteroyltri-L-glutamate(4-) <=> tetrahydropteroyltri-L-glutamate(4-) + L-methionine zwitterion  (intracellular)
   Genes: TVNIR_3003 or TVNIR_0239
   KEGG R04405

17. ATP:L-methionine S-adenosyltransferase, EC 2.5.1.6
   H2O + ATP + L-methionine zwitterion <=> diphosphate(3-) + S-adenosyl-L-methionine + phosphate  (intracellular)
   Genes: TVNIR_0236 or TVNIR_0339
   KEGG R00177

18. S-Adenosyl-L-methionine:L-homocysteine S-methyltransferase, EC 2.1.1.-, 2.1.1.10
   H(+) + S-adenosyl-L-homocysteine + L-methionine zwitterion <=> homocysteine zwitterion + S-adenosyl-L-methionine  (intracellular)
   Genes: TVNIR_0239 or TVNIR_3003
   KEGG R00650

19. O-acetyl-L-homoserine:hydrogen sulfide S-(3-amino-3-carboxypropyl)transferase, EC 2.5.1.49, 4.2.99.10, 4.2.99.8
   O-acetyl-L-homoserine zwitterion + hydrogen sulfide <=> homocysteine zwitterion + acetate  (intracellular)
   Genes: TVNIR_2175
   KEGG R01287

20. O3-acetyl-L-serine:hydrogen-sulfide 2-amino-2-carboxyethyltransferase, EC 2.5.1.47, 2.5.1.49, 2.5.1.65, 4.2.99.8
   acetate + L-cysteine zwitterion <=> O-acetyl-L-serine zwitterion + hydrogen sulfide  (intracellular)
   Genes: TVNIR_0833
   KEGG R00897

21. acetyl-CoA:L-serine O-acetyltransferase, EC 2.3.1.30
   CoA + O-acetyl-L-serine zwitterion <=> acetyl-CoA(4-) + L-serine  (intracellular)
   Genes: TVNIR_0870
   KEGG R00586

22. O3-Acetyl-L-serine acetate-lyase (adding hydrogen sulfide), EC 2.5.1.47, 2.5.1.48
   H(+) + S-sulfo-L-cysteine + acetate <=> trioxidosulfanidosulfate(1-) + O-acetyl-L-serine zwitterion  (intracellular)
   Genes: TVNIR_0833
   KEGG R03132

23. 3-Mercaptopyruvate:cyanide sulfurtransferase, EC 2.8.1.2
   pyruvate + trioxidosulfanidosulfate(1-) <=> 3-mercaptopyruvate + HSO(3)(-)  (intracellular)
   Genes: TVNIR_0955
   KEGG R03105

24. L-cysteine:2-oxoglutarate aminotransferase, EC 2.6.1.1
   2-oxoglutarate + L-cysteine zwitterion <=> 3-mercaptopyruvate + glutamate(1-)  (intracellular)
   Genes: TVNIR_1611
   KEGG R00896

25. L-Cysteine:2-oxoglutarate aminotransferase, EC 2.6.1.1, 2.6.1.3
   2-oxoglutarate + L-cysteine zwitterion <=> 3-mercaptopyruvate + L-glutamate  (intracellular)
   Genes: TVNIR_1611
   KEGG R00895

26. L-cysteate:2-oxoglutarate aminotransferase, EC 2.6.1.1
   2-oxoglutarate + L-cysteate(1-) <=> 3-sulfonatopyruvate(2-) + L-glutamate  (intracellular)
   Genes: TVNIR_1611
   KEGG R02433

27. 3-sulfino-L-alanine:2-oxoglutarate aminotransferase, EC 2.6.1.-, 2.6.1.1
   2-oxoglutarate + 3-sulfino-L-alanine <=> 3-sulfinyl-pyruvate + L-glutamate  (intracellular)
   Genes: TVNIR_1611
   KEGG R02619

28. O-acetyl-L-homoserine acetate-lyase (L-homocysteine forming), EC 2.5.1.49
   H(+) + thioredoxin + trioxidosulfanidosulfate(1-) + O-acetyl-L-homoserine zwitterion <=> homocysteine zwitterion + thioredoxin disulfide + acetate + HSO(3)(-)  (intracellular)
   Genes: TVNIR_2175
   KEGG R02026

29. Trimethylaminoacetate:L-homosysteine S-methyltransferase, EC 2.1.1.5
   homocysteine zwitterion + betaine <=> N,N-dimethylglycine zwitterion + L-methionine zwitterion  (intracellular)
   Genes: TVNIR_0239 or TVNIR_3003
   KEGG R02821

30. 2-hydroxy-5-(methylthio)-3-oxopent-1-enyl phosphate phosphohydrolase, EC 3.1.3.77, 3.1.3.87
   H2O + 5-(methylsulfanyl)-2,3-dioxopentyl phosphate(2-) <=> H(+) + 1,2-dihydroxy-3-keto-5-methylthiopentene + phosphate  (intracellular)
   Genes: TVNIR_2378 or TVNIR_3009
   KEGG R07394, R07395

Subsystem: Cysteine and methionine metabolism